Organism: Legionella longbeachae NSW150
Category: Metabolite Pathway / Metabolic
Propagated by homology from SMP0653502

Summary
The metabolism of 1-Acyl-sn-glycero-3-phosphoethanolamine compounds represents a tightly coordinated sequence of biosynthetic and degradative processes that connect lipid metabolism with central carbon pathways such as glycolysis. The pathway typically begins with the formation of glycerol 3-phosphate, generated through the NADPH-dependent reduction of dihydroxyacetone phosphate (DHAP) by glycerol-3-phosphate dehydrogenase, linking the lipid pathway to glycolytic intermediates. This glycerol 3-phosphate then serves as a foundational scaffold for phospholipid biosynthesis. In the first acylation step, glycerol-3-phosphate acyltransferase transfers an acyl group from a corresponding acyl-CoA (such as lauroyl-, myristoyl-, or palmitoyl-CoA) to the sn-1 position, producing a lysophosphatidic acid (LysoPA) species. A second acyl chain, typically unsaturated, is added at the sn-2 position by 1-acylglycerol-3-phosphate O-acyltransferase, forming a fully acylated phosphatidic acid (PA). This PA is then activated by CDP-diglyceride synthetase using cytidine triphosphate (CTP) to yield CDP-diacylglycerol (CDP-DG), a key intermediate in the biosynthesis of phospholipids. Through the action of phosphatidylserine synthase, L-serine is incorporated to form phosphatidylserine (PS), which is subsequently decarboxylated by phosphatidylserine decarboxylase to produce phosphatidylethanolamine (PE). This PE can then undergo N-acylation of its ethanolamine headgroup, catalyzed by phospholipase A1, which transfers an additional acyl group (often saturated) from an acyl-CoA to form 1-Acyl-sn-glycero-3-phosphoethanolamine (N-acyl-PE). At this point, the N-acyl-PE molecule may function as a membrane-associated signaling or structural lipid. However, it can also be routed back into central metabolism. Glycerophosphoryl diester phosphodiesterase hydrolyzes the compound to yield 1-acyl-sn-glycerol 3-phosphate, ethanolamine, and a proton. The liberated ethanolamine is further catabolized by ethanolamine ammonia-lyase, which converts it into acetaldehyde and ammonia. Acetaldehyde is then oxidized by acetaldehyde dehydrogenase in the presence of NAD⁺ and Coenzyme A to form acetyl-CoA, a core metabolic intermediate that feeds directly into the TCA cycle or glycolysis via the acetyl-CoA.

Pathway: 1-Acyl-sn-glycero-3-phosphoglycerol (N-C16:0) metabolism (SMP0710898)